One subsystem of SRR9206349.asm1 (Gibbons-Lab/2021_microbiome_course_data), a genome-scale metabolic model of an organism or community that the file does not name: 17 reactions and 13 genes.
The model file names no subsystems; reactions are grouped by the subsystem or pathway that their identifiers have in BiGG, VMH, KEGG or MetaCyc, so a group may be only a fragment of its pathway.

1. Tetrahydrodipicolinate acetyltransferase, EC 2.3.1.-, 2.3.1.89
   Acetyl-CoA + H2O + 2,3,4,5-Tetrahydrodipicolinate ⇌ N Acetyl L 2 amino 6 oxopimelate + CoA  (cytosol)
   Genes: k141_145_49 or k141_50_36
   Rhea 13085, 13086; KEGG R04364; MetaNetX MNXR95864

2. Acetyl L L diaminopimelate aminotransferase
   N Acetyl L 2 amino 6 oxopimelate + L-Glutamate → N6 Acetyl LL 2 6 diaminopimelate + 2-Oxoglutarate  (cytosol)
   Genes: k141_69_11
   MetaNetX MNXR95903

3. N6 acetyl LL 2 6 diaminoheptanedioate amidohydrolase
   N6 Acetyl LL 2 6 diaminopimelate + H2O ⇌ LL-2,6-Diaminoheptanedioate + Acetate  (cytosol)
   MetaNetX MNXR95477

4. Histidinol phosphate transaminase, EC 2.6.1.9
   L-Glutamate + 3-(Imidazol-4-yl)-2-oxopropyl phosphate ⇌ 2-Oxoglutarate + L-Histidinol phosphate  (cytosol)
   Genes: k141_80_39
   Rhea 23744, 23745; KEGG R03243; MetaNetX MNXR95852

5. Dihydroxy acid dehydratase  2 3 dihydroxy 3 methylpentanoate
   (R)-2,3-Dihydroxy-3-methylpentanoate → R 2 Oxo 3 methylpentanoate + H2O  (cytosol)
   Genes: k141_166_17
   MetaNetX MNXR97360

6. Isoleucine dehydrogenase, EC 1.4.1.20, 1.4.1.9
   H2O + L-Isoleucine + NAD+ ⇌ R 2 Oxo 3 methylpentanoate + H+ + NADH + Ammonium  (cytosol)
   MetaNetX MNXR100816

7. Imidazole glycerol 3 phosphate synthase, EC 2.4.2.-, 4.1.3.-
   L-Glutamine + 5-[(5-phospho-1-deoxyribulos-1-ylamino)methylideneamino]-1-(5-phosphoribosyl)imidazole-4-carboxamide → 5-Amino-1-(5-Phospho-D-ribosyl)imidazole-4-carboxamide + D-erythro-1-(Imidazol-4-yl)glycerol 3-phosphate + L-Glutamate + H+  (cytosol)
   Genes: k141_148_25 or (k141_148_25 and k141_148_27)
   Rhea 24793, 24794; KEGG R04558; MetaNetX MNXR100811

8. Imidazolonepropionase, EC 3.5.2.7
   4-Imidazolone-5-propanoate + H2O → N-Formimidoyl-L-glutamate  (cytosol)
   Genes: k141_79_13
   Rhea 23660, 23661; KEGG R02288; MetaNetX MNXR100896

9. L methionine S oxide reductase  trdrd, EC 1.8.4.13, 1.8.4.14
   L Methionine S oxide + Reduced thioredoxin → H2O + L-Methionine + Oxidized thioredoxin  (cytosol)
   Genes: k141_44_22
   KEGG R02025; MetaNetX MNXR101484

10. L methionine R oxide  H2O2
   Hydrogen peroxide + L-Methionine → H2O + L methionine R oxide  (cytosol)
   Genes: k141_44_22
   MetaNetX MNXR101486

11. L methionine R oxide reductase  trdrd
   L methionine R oxide + Reduced thioredoxin → H2O + L-Methionine + Oxidized thioredoxin  (cytosol)
   Genes: k141_44_22
   MetaNetX MNXR101485

12. Phosphoribosyl AMP cyclohydrolase, EC 3.5.4.19
   H2O + 1-(5-Phosphoribosyl)-AMP → 1-(5-Phosphoribosyl)-5-[(5-phosphoribosylamino)methylideneamino]imidazole-4-carboxamide  (cytosol)
   Genes: k141_148_24
   Rhea 20049, 20050; KEGG R04037; MetaNetX MNXR103154

13. 5 deoxyribos 5 ylhomocysteinase, EC 4.4.1.21
   H2O + S-Ribosyl-L-homocysteine → L-Homocysteine + D-Ribose  (cytosol)
   MetaNetX MNXR104027

14. Sulfinoalanine decarboxylase, EC 4.1.1.15, 4.1.1.29
   L-Cysteate + H+ → CO2 + Taurine  (cytosol)
   Rhea 25221, 25222; KEGG R01682; MetaNetX MNXR101032

15. O succinylhomoserine lyase  methanethiol, EC 4.2.99.9
   Methanethiol + O-Succinyl-L-homoserine → H+ + L-Methionine + Succinate  (cytosol)
   Genes: k141_136_19
   MetaNetX MNXR104383

16. Tryptophanase  L cysteine, EC 4.4.1.1, 4.4.1.28, 4.4.1.8
   L-Cysteine + H2O → Hydrogen sulfide + Ammonium + Pyruvate  (cytosol)
   Genes: k141_69_30
   Rhea 24931, 24932; KEGG R00782; MetaNetX MNXR96994

17. 2 keto 4 methylthiobutyrate transamination
   2-keto-4-methylthiobutyrate + L-Aspartate → L-Methionine + Oxaloacetate  (cytosol)
   Genes: k141_172_11
   MetaNetX MNXR105129

Genes: k141_145_49, k141_50_36, k141_69_11, k141_166_17, k141_80_39, k141_148_25, k141_148_27, k141_79_13, k141_44_22, k141_148_24, k141_136_19, k141_69_30, k141_172_11

Subsystem: Amino acids and related molecules